2025-01-08_Scott_draft-model-from-KBase_PHB_Michelle (C-CoMP-STC/GEM-mit1002): Fatty acid elongation
Organism: an organism or community that the file does not name
19 reactions and 6 genes.
The model file names no subsystems; reactions are grouped by the subsystem or pathway that their identifiers have in BiGG, VMH, KEGG or MetaCyc, so a group may be only a fragment of its pathway.

1. (S)-3-Hydroxyhexadecanoyl-CoA:NAD+ oxidoreductase, EC 1.1.1.211, 1.1.1.35
   NAD + (S)-3-Hydroxyhexadecanoyl-CoA <=> NADH + H+ + 3-Oxopalmitoyl-CoA  (cytosol)
   Genes: 1248_gene and 1681_gene
   Rhea 31162; KEGG R04737; MetaNetX MNXR100548

2. myristoyl-CoA:acetylCoA C-myristoyltransferase, EC 2.3.1.16, 2.3.1.155
   CoA + 3-Oxopalmitoyl-CoA => Acetyl-CoA + Myristoyl-CoA  (cytosol)
   Genes: 1607_gene or (1682_gene and 1247_gene)
   Rhea 18163, 18164; KEGG R03991; MetaNetX MNXR95203

3. butanoyl-CoA:acetyl-CoA C-butanoyltransferase, EC 2.3.1.16, 2.3.1.9
   Acetyl-CoA + Butyryl-CoA <=> CoA + 3-Oxohexanoyl-CoA  (cytosol)
   Genes: 1607_gene or (1682_gene and 1247_gene) or 1682_gene
   Rhea 31114; KEGG R01177; MetaNetX MNXR95196

4. (S)-Hydroxyhexanoyl-CoA:NAD+ oxidoreductase, EC 1.1.1.211, 1.1.1.35
   NAD + (S)-Hydroxyhexanoyl-CoA <=> NADH + H+ + 3-Oxohexanoyl-CoA  (cytosol)
   Genes: 1248_gene and 1681_gene
   Rhea 31146; KEGG R04748; MetaNetX MNXR100543

5. (S)-Hydroxydecanoyl-CoA hydro-lyase, EC 4.2.1.17, 4.2.1.74
   (S)-Hydroxydecanoyl-CoA <=> H2O + (2E)-Decenoyl-CoA  (cytosol)
   Genes: 1248_gene and 1681_gene
   Rhea 31194; KEGG R04744; MetaNetX MNXR97889

6. (S)-3-Hydroxydodecanoyl-CoA hydro-lyase, EC 4.2.1.17, 4.2.1.74
   (S)-3-Hydroxydodecanoyl-CoA <=> H2O + (2E)-Dodecenoyl-CoA  (cytosol)
   Genes: 1248_gene and 1681_gene
   Rhea 31078; KEGG R04170; MetaNetX MNXR97890

7. (S)-3-Hydroxytetradecanoyl-CoA:NAD+ oxidoreductase, EC 1.1.1.211, 1.1.1.35
   NAD + (S)-3-Hydroxytetradecanoyl-CoA <=> NADH + H+ + 3-Oxotetradecanoyl-CoA  (cytosol)
   Genes: 1248_gene and 1681_gene
   Rhea 31170; KEGG R04739; MetaNetX MNXR100547

8. Lauroyl-CoA:acetyl-CoA C-acyltransferase, EC 2.3.1.16
   CoA + 3-Oxotetradecanoyl-CoA => Acetyl-CoA + Lauroyl-CoA  (cytosol)
   Genes: 1607_gene or (1682_gene and 1247_gene)
   Rhea 31094; KEGG R03858; MetaNetX MNXR95201

9. (S)-3-Hydroxyhexadecanoyl-CoA hydro-lyase, EC 4.2.1.17, 4.2.1.74
   (S)-3-Hydroxyhexadecanoyl-CoA <=> H2O + (2E)-Hexadecenoyl-CoA  (cytosol)
   Genes: 1248_gene and 1681_gene
   Rhea 31166; KEGG R04738; MetaNetX MNXR97892

10. (S)-Hydroxydecanoyl-CoA:NAD+ oxidoreductase, EC 1.1.1.211, 1.1.1.35
   NAD + (S)-Hydroxydecanoyl-CoA <=> NADH + H+ + 3-Oxodecanoyl-CoA  (cytosol)
   Genes: 1248_gene and 1681_gene
   Rhea 31190; KEGG R04743; MetaNetX MNXR100545

11. Octanoyl-CoA:acetyl-CoA C-acyltransferase, EC 2.3.1.16
   CoA + 3-Oxodecanoyl-CoA => Acetyl-CoA + Octanoyl-CoA  (cytosol)
   Genes: 1607_gene or (1682_gene and 1247_gene)
   Rhea 31090; KEGG R03778; MetaNetX MNXR95198

12. (S)-Hydroxyoctanoyl-CoA hydro-lyase, EC 4.2.1.17, 4.2.1.74
   (S)-Hydroxyoctanoyl-CoA <=> H2O + (2E)-Octenoyl-CoA  (cytosol)
   Genes: 1248_gene and 1681_gene
   Rhea 31202; KEGG R04746; MetaNetX MNXR97888

13. Palmitoyl-CoA hydrolase, EC 3.1.2.22, 3.1.2.2
   H2O + Palmitoyl-CoA => CoA + H+ + Palmitate  (cytosol)
   Genes: 1938_gene
   Rhea 16648; KEGG R01274; MetaNetX MNXR99131

14. (S)-3-Hydroxydodecanoyl-CoA:NAD+ oxidoreductase, EC 1.1.1.211, 1.1.1.35
   NAD + (S)-3-Hydroxydodecanoyl-CoA <=> NADH + H+ + 3-Oxododecanoyl-CoA  (cytosol)
   Genes: 1248_gene and 1681_gene
   Rhea 31182; KEGG R04741; MetaNetX MNXR100546

15. Decanoyl-CoA:acetyl-CoA C-acyltransferase, EC 2.3.1.16
   CoA + 3-Oxododecanoyl-CoA => Acetyl-CoA + Decanoyl-CoA  (cytosol)
   Genes: 1607_gene or (1682_gene and 1247_gene)
   Rhea 31186; KEGG R04742; MetaNetX MNXR95200

16. (S)-3-Hydroxytetradecanoyl-CoA hydro-lyase, EC 4.2.1.17, 4.2.1.74
   (S)-3-Hydroxytetradecanoyl-CoA <=> H2O + (2E)-Tetradecenoyl-CoA  (cytosol)
   Genes: 1248_gene and 1681_gene
   Rhea 31174; KEGG R04740; MetaNetX MNXR97891

17. (S)-Hydroxyhexanoyl-CoA hydro-lyase, EC 4.2.1.17, 4.2.1.-, 4.2.1.74
   (S)-Hydroxyhexanoyl-CoA <=> H2O + (2E)-Hexenoyl-CoA  (cytosol)
   Genes: 1248_gene and 1681_gene
   Rhea 30550; KEGG R04749; MetaNetX MNXR97886

18. (S)-Hydroxyoctanoyl-CoA:NAD+ oxidoreductase, EC 1.1.1.211, 1.1.1.35
   NAD + (S)-Hydroxyoctanoyl-CoA <=> NADH + H+ + 3-Oxooctanoyl-CoA  (cytosol)
   Genes: 1248_gene and 1681_gene
   Rhea 31198; KEGG R04745; MetaNetX MNXR100544

19. Hexanoyl-CoA:acetyl-CoA C-acyltransferase, EC 2.3.1.16
   CoA + 3-Oxooctanoyl-CoA => Acetyl-CoA + Hexanoyl-CoA  (cytosol)
   Genes: 1607_gene or (1682_gene and 1247_gene)
   Rhea 31206; KEGG R04747; MetaNetX MNXR109092

Genes: 1248_gene, 1681_gene, 1607_gene, 1682_gene, 1247_gene, 1938_gene